Fatty acid activation in an organism or community that the file does not name
Subsystem of SRR9205971.asm1 (Gibbons-Lab/2021_microbiome_course_data), a genome-scale metabolic model of an organism or community that the file does not name. It holds 5 reactions and 5 genes.
The model file names no subsystems; reactions are grouped by the subsystem or pathway that their identifiers have in BiGG, VMH, KEGG or MetaCyc, so a group may be only a fragment of its pathway.

- ATP + CoA + Hexadecanoate (n-C16:0) → AMP + Palmitoyl-CoA (n-C16:0CoA) + Diphosphate in the cytosol. Fatty acid  CoA ligase  hexadecanoate (EC 6.2.1.3), encoded by k141_16_28 or k141_1_140 or k141_56_32 or k141_64_73 or k141_74_41. Rhea 30751, 30752; KEGG R01280; MetaNetX MNXR99153.
- ATP + CoA + Hexadecenoate (n-C16:1) → AMP + Hexadecenoyl-CoA (n-C16:1CoA) + Diphosphate in the cytosol. Fatty acid  CoA ligase  hexadecenoate, encoded by k141_16_28 or k141_1_140 or k141_56_32 or k141_64_73 or k141_74_41. MetaNetX MNXR99156.
- ATP + CoA + Octadecanoate (n-C18:0) → AMP + Diphosphate + Stearoyl-CoA (n-C18:0CoA) in the cytosol. Fatty acid  CoA ligase  octadecanoate (EC 6.2.1.3), encoded by k141_16_28 or k141_56_32 or k141_64_73 or k141_74_41. Rhea 33615, 33616; MetaNetX MNXR99164.
- ATP + CoA + Octadecenoate (n-C18:1) → AMP + Octadecenoyl-CoA (n-C18:1CoA) + Diphosphate in the cytosol. Fatty acid  CoA ligase  octadecenoate, encoded by k141_16_28 or k141_1_140 or k141_56_32 or k141_64_73 or k141_74_41. MetaNetX MNXR99168.
- ATP + CoA + Octanoate (n-C8:0) → AMP + Octanoyl-CoA (n-C8:0CoA) + Diphosphate in the cytosol. Fatty-acid--CoA ligase (octanoate) (EC 6.2.1.3), encoded by k141_16_28 or k141_64_73 or k141_74_41. Rhea 33631, 33632; MetaNetX MNXR99205.

Genes: k141_16_28, k141_1_140, k141_56_32, k141_64_73, k141_74_41